SRR9205606.asm1 (Gibbons-Lab/2021_microbiome_course_data): Glycine, serine and threonine metabolism
Organism: an organism or community that the file does not name
7 reactions and 9 genes.
The model file names no subsystems; reactions are grouped by the subsystem or pathway that their identifiers have in BiGG, VMH, KEGG or MetaCyc, so a group may be only a fragment of its pathway.

- Choline + NADP+ → Betaine aldehyde + H+ + NADPH in the cytosol. CHOLD3, encoded by k141_96_59.
- Betaine aldehyde + FAD + H2O → FADH2 + Glycine betaine + H+ in the cytosol. BEF, no gene assigned.
- Glycine + H+ + Lipoylprotein S2X → S Aminomethyldihydrolipoylprotein CH6NS2X + CO2 in the cytosol. Glycine-cleavage complex (EC 1.4.4.2), encoded by k141_114_243 or (k141_114_243 and k141_42_17) or (k141_114_243 and k141_61_86 and k141_79_118).
- 2-Oxobutanoate + CoA + NAD+ → CO2 + NADH + Propanoyl-CoA in the cytosol. 2-Oxobutanoate dehydrogenase, cytosolic, encoded by (k141_108_203 and k141_135_50) or (k141_135_50 and k141_61_86).
- L-Serine → 2-aminoprop-2-enoate + H2O + H+ in the cytosol. SERDA, encoded by k141_53_9.
- 2-aminoprop-2-enoate + H2O + H+ → Ammonium + Pyruvate in the cytosol. APDH, no gene assigned.
- L-Serine ⇌ D-Serine in the cytosol. Serine racemase (EC 5.1.1.10, 5.1.1.18), encoded by k141_87_130.

Genes: k141_96_59, k141_114_243, k141_42_17, k141_61_86, k141_79_118, k141_108_203, k141_135_50, k141_53_9, k141_87_130